Reactions with no subsystem in Eshraghiella crossota DSM 2876
Subsystem of Butyrivibrio crossotus DSM 2876 (cgj-tang/MAMBO_MCMC_run), a genome-scale metabolic model of Eshraghiella crossota DSM 2876. It holds 11 reactions and 7 genes.

1. O-Acetyl-L-homoserine acetate-lyase, EC 2.5.1.49
   O-Acetyl-L-homoserine + Reduced thioredoxin + thiosulfate(2-) <=> acetate + H+ + L-homocysteine + Sulfite + Oxidized thioredoxin  (cytosol)
   Genes: 511680.4.peg.1111 [g54] or 511680.4.peg.333 [g55]

2. 4-carboxymuconolactone decarboxylase, EC 4.1.1.44
   2-Carboxy-2,5-dihydro-5-oxofuran-2-acetate + H+ => 5-Oxo-4,5-dihydrofuran-2-acetate + CO2  (cytosol)
   Genes: 0000000.0.peg.1224 [g107]

3. exchange reaction for Pyridoxamine
   Pyridoxamine <=>  (extracellular)
   Genes: 511680.4.peg.1693 [g171]

4. exchange reaction for Pyridoxal
   Pyridoxal <=>  (extracellular)
   Genes: 511680.4.peg.1693 [g171]

5. exchange reaction for Pyridoxine
   Pyridoxine <=>  (extracellular)
   Genes: 511680.4.peg.1693 [g171]

6. RE3351C
   5-Hydroxyisourate + H2O <=> (R)-Allantoin + CO2  (cytosol)

7. Stearoyl-glycerol-3-phosphate O-acyltransferase
   Glycerol 3-phosphate + Stearoyl-CoA (n-C18:0CoA) => 1-octadecanoyl-sn-glycerol 3-phosphate + CoA  (cytosol)
   Genes: 0000000.0.peg.44 [g194]

8. Isocitrate:NADP+ oxidoreductase (decarboxylating) Citrate cycle (TCA cycle) EC:1.1.1.42
   Isocitrate + NADP+ <=> oxalatosuccinate(3-) + H+ + NADPH  (cytosol)
   Genes: 0000000.0.peg.1655 [g557]

9. Oxalosuccinate:NADP+ oxidoreductase (decarboxylating) Citrate cycle (TCA cycle) EC:1.1.1.42
   oxalatosuccinate(3-) + H+ => 2-Oxoglutarate + CO2  (cytosol)
   Genes: 0000000.0.peg.1655 [g557]

10. Formamidopyrimidine nucleoside triphosphate 7,8-8,9-dihydrolase Folate biosynthesis EC:3.5.4.16
   Formamidopyrimidine nucleoside triphosphate + H2O => 2,5-Diaminopyrimidine nucleoside triphosphate + Formate + H+  (cytosol)
   Genes: 0000000.0.peg.283 [g232]

11. biomass0
   0.020024 acyl carrier protein + 0.016391 Peptidoglycan polymer (n subunits) + 0.31096 L-alanine + 0.020024 S-Adenosyl-L-methionine + 0.22477 L-argininium(1+) + 0.17239 L-asparagine + 0.17239 L-aspartate(1-) + 40.0531 ATP + 0.020024 calcium(2+) + 0.020024 Chloride + 0.020024 CoA + 0.020024 Co2+ + 0.040362 CTP + 0.020024 Cu2+ + 0.066193 L-cysteine + 0.0098522 dATP + 0.0098522 dCTP + 0.0098522 dGTP + DNA replication + 0.0098522 dTTP + 0.020024 FAD + 0.020024 Fe2+ + 0.020024 Fe3+ + 0.30335 L-glutamine + 0.30335 L-glutamate(1-) + 0.47573 Glycine + 0.065512 GTP + 35.2379 H2O + 0.095242 L-histidine + 0.3143 L-isoleucine + 0.020024 potassium + 0.40383 L-leucine + 0.37621 L-lysinium(1+) + 0.13191 L-methionine + 0.020024 magnesium + 0.020024 Mn2+ + 0.020024 NAD+ + 0.020024 NADP+ + 0.20477 L-phenylalanine + 0.18715 L-proline + Protein biosynthesis + 0.020024 Pyridoxal 5'-phosphate + 0.020024 Riboflavin + RNA transcription + 0.25191 L-serine + 0.020024 sulfate + 0.016391 minor teichoic acid (acetylgalactosamine glucose phosphate, n=30) + 0.21715 L-threonine + 0.063336 L-tryptophan + 0.12905 L-tyrosine + 0.016391 Undecaprenyl diphosphate + 0.043607 UTP + 0.35763 L-valine + 0.020024 Zinc => 0.016391 Peptidoglycan polymer (n-1 subunits) + 40 ADP + 0.020024 apoprotein + Produced biomass + 40 H+ + 39.98 phosphate + 0.16341 Diphosphate  (cytosol)